A KEGG organism pathway
Organism: Erwinia sp. LJJL01 (Prokaryotes > Bacteria > Enterobacteria > Erwinia)
Derived from the reference map by orthology, which does not show that the pathway is active here.
Only part of this genome's gene assignments is listed here.

Reactions:
* L-Glutamate => L-Glutamyl 5-phosphate. ATP + L-Glutamate <=> ADP + L-Glutamyl 5-phosphate (R00239, EC 2.7.2.11). Catalysed by glutamate 5-kinase: proB (ACLI4M_14675).
* L-Glutamyl 5-phosphate => L-Glutamate 5-semialdehyde. L-Glutamate 5-semialdehyde + Orthophosphate + NADP+ <=> L-Glutamyl 5-phosphate + NADPH + H+ (R03313, EC 1.2.1.41). Catalysed by glutamate-5-semialdehyde dehydrogenase: proA (ACLI4M_14680).

Name of this pathway: Carbapenem biosynthesis - Erwinia sp. LJJL01
KEGG pathway erwl00332
Class: Metabolism > Biosynthesis of other secondary metabolites
